Biotin metabolism in Campylobacter concisus (strain 13826)
Subsystem of Path2Models BMID000000141824, a genome-scale metabolic model of Campylobacter concisus (strain 13826). It holds 13 reactions and 9 genes.
The model assigns no subsystems; reactions are grouped by the KEGG pathway of their KEGG reaction, so a group may be only a fragment of its pathway. Arrows are two-way because the pipeline did not curate directions.

1. Biotinyl-5'-AMP:apo-[carboxylase] ligase (AMP-forming) (MNXR48741_i), EC 6.3.4.10, 6.3.4.11, 6.3.4.15, 6.3.4.9
   H(+) + AMP + Holo-[carboxylase] ⇌ biotinyl-5'-AMP + Apo-[carboxylase]  (intracellular)
   Genes: CCC13826_0360

2. biotin:CoA ligase (AMP-forming) (MNXR934_i), EC 6.2.1.11, 6.3.4.10, 6.3.4.11, 6.3.4.15, 6.3.4.9
   H(+) + ATP + biotin ⇌ diphosphate(3-) + biotinyl-5'-AMP  (intracellular)
   Genes: CCC13826_0360

3. dethiobiotin:sulfur sulfurtransferase (MNXR59220_i), EC 2.8.1.6
   2 H(+) + dethiobiotin(1-) + 2 S-adenosyl-L-methionine + 2 e(-) + a sulfur acceptor ⇌ biotin + 2 5'-deoxyadenosine + 2 L-methionine zwitterion  (intracellular)
   Genes: CCC13826_2293

4. 3-hydroxyglutaryl-[acp]-methyl-ester:NADP+ oxidoreductase (MNXR61368_i), EC 1.1.1.100
   H(+) + NADPH + 3-Ketoglutaryl-[acp] methyl ester ⇌ NADP(+) + 3-Hydroxyglutaryl-[acp] methyl ester  (intracellular)
   Genes: CCC13826_0562

5. 3-hydroxyglutaryl-[acp]-methyl-ester hydro-lyase (MNXR61369_i), EC 4.2.1.59
   H2O + Enoylglutaryl-[acp] methyl ester ⇌ 3-Hydroxyglutaryl-[acp] methyl ester  (intracellular)
   Genes: CCC13826_2122

6. glutaryl-[acp]-methyl-ester:NADP+ oxidoreductase (MNXR61370_i), EC 1.3.1.10
   H(+) + NADPH + Enoylglutaryl-[acp] methyl ester ⇌ NADP(+) + Glutaryl-[acp] methyl ester  (intracellular)
   Genes: CCC13826_0513

7. glutaryl-[acp]-methyl-ester:malonyl-[acyl-carrier protein] C-acyltransferase (decarboxylating) (MNXR61371_i), EC 2.3.1.179, 2.3.1.41
   CO(2) + holo-[acyl-carrier protein] + 3-Ketopimeloyl-[acp] methyl ester ⇌ carboxyacetyl-[acyl-carrier protein] + Glutaryl-[acp] methyl ester  (intracellular)
   Genes: CCC13826_2166 or CCC13826_0560 or CCC13826_2169

8. malonyl-[acyl-carrier protein]-methyl-ester:malonyl-[acyl-carrier protein] C-acyltransferase (MNXR61367_i), EC 2.3.1.179, 2.3.1.41
   CO(2) + holo-[acyl-carrier protein] + 3-Ketoglutaryl-[acp] methyl ester ⇌ carboxyacetyl-[acyl-carrier protein] + Malonyl-[acp] methyl ester  (intracellular)
   Genes: CCC13826_2166 or CCC13826_0560 or CCC13826_2169

9. 3-hydroxypimeloyl-[acp]-methyl-ester:NADP+ oxidoreductase (MNXR61372_i), EC 1.1.1.100
   H(+) + NADPH + 3-Ketopimeloyl-[acp] methyl ester ⇌ NADP(+) + 3-Hydroxypimeloyl-[acp] methyl ester  (intracellular)
   Genes: CCC13826_0562

10. 3-hydroxypimeloyl-[acp]-methyl-ester hydro-lyase (MNXR61373_i), EC 4.2.1.59
   H2O + Enoylpimeloyl-[acp] methyl ester ⇌ 3-Hydroxypimeloyl-[acp] methyl ester  (intracellular)
   Genes: CCC13826_2122

11. pimelyl-[acyl-carrier protein]-methyl-ester:NADP+ oxidoreductase (MNXR61374_i), EC 1.3.1.10
   H(+) + NADPH + Enoylpimeloyl-[acp] methyl ester ⇌ Pimelyl-[acyl-carrier protein] methyl ester + NADP(+)  (intracellular)
   Genes: CCC13826_0513

12. S-Adenosyl-L-methionine:8-amino-7-oxononanoate aminotransferase (MNXR700_i), EC 2.6.1.62
   8-amino-7-oxononanoic acid zwitterion + S-adenosyl-L-methionine ⇌ 7,8-diaminononanoate cation + S-adenosyl-4-methylthio-2-oxobutanoate  (intracellular)
   Genes: MetaCyc_GHAC_623_MONOMER

13. 7,8-Diaminononanoate:carbon-dioxide cyclo-ligase (MNXR1455_i), EC 6.3.3.3
   3 H(+) + dethiobiotin(1-) + ADP + phosphate ⇌ 7,8-diaminononanoate cation + CO(2) + ATP  (intracellular)

Genes: CCC13826_0360, CCC13826_2293, CCC13826_0562, CCC13826_2122, CCC13826_0513, CCC13826_2166, CCC13826_0560, CCC13826_2169, MetaCyc_GHAC_623_MONOMER